Pentose phosphate pathway in Escherichia coli (genome 562.55296)
Subsystem of BiGGr 562_55296, a genome-scale metabolic model of Escherichia coli (genome 562.55296). It holds 12 reactions and 14 genes.
The model file names no subsystems; reactions are grouped by the subsystem or pathway that their identifiers have in BiGG, VMH, KEGG or MetaCyc, so a group may be only a fragment of its pathway.

- D-glucopyranose 6-phosphate(2-) + NADP(3-) <=> 6-O-phosphonato-D-glucono-1,5-lactone(2-) + hydron + NADPH(4-) in the cytosol. glucose 6-phosphate dehydrogenase (EC 1.1.1.363, 1.1.1.49), encoded by HPMMEPBK_00954.
- 6-O-phosphonato-D-glucono-1,5-lactone(2-) + H2O => 6-phosphonatooxy-D-gluconate + hydron in the cytosol. 6-phosphogluconolactonase (EC 3.1.1.31), encoded by HPMMEPBK_04467.
- 6-phosphonatooxy-D-gluconate => 2-dehydro-3-deoxy-6-phosphonato-D-gluconate(3-) + H2O in the cytosol. 6-phosphogluconate dehydratase (EC 4.2.1.12), encoded by HPMMEPBK_00953.
- 2-dehydro-3-deoxy-6-phosphonato-D-gluconate(3-) => glyceraldehyde 3-phosphate(2-) + pyruvate in the cytosol. 2-dehydro-3-deoxy-phosphogluconate aldolase (EC 4.1.2.14, 4.1.2.55), encoded by HPMMEPBK_00952.
- glyceraldehyde 3-phosphate(2-) + sedoheptulose 7-phosphate(2-) <=> D-erythrose 4-phosphate(2-) + beta-D-fructofuranose 6-phosphate(2-) in the cytosol. transaldolase (EC 2.2.1.2), encoded by HPMMEPBK_03735 or HPMMEPBK_01616.
- sedoheptulose 1,7-bisphosphate(4-) <=> glycerone phosphate(2-) + D-erythrose 4-phosphate(2-) in the cytosol. Sedoheptulose 1,7-bisphosphate D-glyceraldehyde-3-phosphate-lyase (EC 4.1.2, 4.1.2.13), encoded by HPMMEPBK_02143.
- D-erythrose 4-phosphate(2-) + D-xylulose 5-phosphate(2-) <=> beta-D-fructofuranose 6-phosphate(2-) + glyceraldehyde 3-phosphate(2-) in the cytosol. transketolase (EC 2.2.1.1), encoded by HPMMEPBK_02153 or HPMMEPBK_01617.
- D-ribofuranose 5-phosphate(2-) + D-xylulose 5-phosphate(2-) <=> glyceraldehyde 3-phosphate(2-) + sedoheptulose 7-phosphate(2-) in the cytosol. transketolase (EC 2.2.1.1), encoded by HPMMEPBK_02153 or HPMMEPBK_01617.
- ATP(4-) + sedoheptulose 7-phosphate(2-) => ADP(3-) + hydron + sedoheptulose 1,7-bisphosphate(4-) in the cytosol. phosphofructokinase (s7p) (EC 2.7.1, 2.7.1.11), encoded by HPMMEPBK_03218.
- 6-phosphonatooxy-D-gluconate + NADP(3-) => CO2 + NADPH(4-) + D-ribulose 5-phosphate(2-) in the cytosol. phosphogluconate dehydrogenase (EC 1.1.1.351, 1.1.1.44), encoded by HPMMEPBK_01149.
- D-ribulose 5-phosphate(2-) <=> D-xylulose 5-phosphate(2-) in the cytosol. ribulose 5-phosphate 3-epimerase (EC 5.1.3.1), encoded by HPMMEPBK_02662.
- D-ribofuranose 5-phosphate(2-) <=> D-ribulose 5-phosphate(2-) in the cytosol. ribose-5-phosphate isomerase (EC 5.3.1.6), encoded by HPMMEPBK_02132 or HPMMEPBK_03396.

Genes: HPMMEPBK_03218, HPMMEPBK_00952, HPMMEPBK_04467, HPMMEPBK_02662, HPMMEPBK_03735, HPMMEPBK_01616, HPMMEPBK_02153, HPMMEPBK_01617, HPMMEPBK_00953, HPMMEPBK_01149, HPMMEPBK_00954, HPMMEPBK_02143, HPMMEPBK_02132, HPMMEPBK_03396